One subsystem of modelFixedFinal (cristalzucsd/RhodopseudomonasPalustris), a genome-scale metabolic model of an organism or community that the file does not name: 6 reactions and 16 genes.
The model file names no subsystems; reactions are grouped by the subsystem or pathway that their identifiers have in BiGG, VMH, KEGG or MetaCyc, so a group may be only a fragment of its pathway.

- NADH + H+ <=> Hydrogen + NAD+ in the unknownCompartment4. NAD-linked hydrogenase (EC 1.12.1.2, 1.12.1.5), encoded by (RPE_RS23175 and RPE_RS08615) or RPE_RS12665.
- Hydrogen + 2 H+ + Menaquinone 8 => 2 H+ + Menaquinol 8 in the unknownCompartment4. Hydrogenase (menaquinone8: 2 protons), encoded by RPE_RS06230 and RPE_RS06235 and RPE_RS06240.
- 2 NAD+ + FADH2 + Ferredoxin (reduced form 4:2) <=> 2 NADH + FAD + Ferredoxin (oxidized form 4:2) in the unknownCompartment4. NAD:FAD oxidoreductase, encoded by RPE_RS19060 and RPE_RS13050 and RPE_RS15525.
- NADH + 3 H+ + Ubiquinone => NAD+ + 2 H+ + Ubiquinol in the unknownCompartment4. NADH dehydrogenase, no gene assigned.
- Ferrocytochrome c C42H53FeN8O6S2 + Ferricytochrome c <=> Ferrocytochrome C + Ferricytochrome b in the unknownCompartment4. Cytochrome b Cytochrome c electron transfer, encoded by RPE_RS20715.
- 0.5 O2 + 4 H+ + 2 Ferrocytochrome C => 2 H+ + H2O + 2 Ferricytochrome c in the unknownCompartment4. Cytochrome-c oxidase (2 protons translocated) periplasm (EC 1.9.3.1), encoded by RPE_RS03115 and RPE_RS19335 and RPE_RS19340 and RPE_RS23735 and RPE_RS23740 and RPE_RS23760.

Subsystem: Energy Metabolism